Pathway: Glycolysis / Gluconeogenesis - Yersinia pseudotuberculosis IP 32953 (serotype I)
KEGG pathway yps00010
Organism: Yersinia pseudotuberculosis IP 32953 (serotype I) (Prokaryotes > Bacteria > Enterobacteria > Yersinia)
Projected from a reference pathway through KEGG orthologs, so not all of it need apply to this organism.
Class: Metabolism > Carbohydrate metabolism

Glycolysis is the process of converting glucose into pyruvate and generating small amounts of ATP (energy) and NADH (reducing power). It is a central pathway that produces important precursor metabolites: six-carbon compounds of glucose-6P and fructose-6P and three-carbon compounds of glycerone-P, glyceraldehyde-3P, glycerate-3P, phosphoenolpyruvate, and pyruvate. Acetyl-CoA, another important precursor metabolite, is produced by oxidative decarboxylation of pyruvate. When the enzyme genes of this pathway are examined in completely sequenced genomes, the reaction steps of three-carbon compounds from glycerone-P to pyruvate form a conserved core module, which is found in almost all organisms and which sometimes contains operon structures in bacterial genomes. Gluconeogenesis is a synthesis pathway of glucose from noncarbohydrate precursors. It is essentially a reversal of glycolysis with minor variations of alternative paths.

## Glycolysis (Embden-Meyerhof pathway), glucose => pyruvate (module M00001, complete in this genome)
(1) alpha-D-Glucose => alpha-D-Glucose 6-phosphate. ATP + alpha-D-Glucose <=> ADP + alpha-D-Glucose 6-phosphate (R01786, EC 2.7.1.2). Catalysed by glucokinase: glk (YPTB2700).
(2) alpha-D-Glucose 6-phosphate <=> D-Fructose 6-phosphate (R13199, EC 5.3.1.9). Catalysed by glucose-6-phosphate isomerase: pgi (YPTB3649).
(3) D-Fructose 6-phosphate => D-Fructose 1,6-bisphosphate. ATP + D-Fructose 6-phosphate <=> ADP + D-Fructose 1,6-bisphosphate (R00756, EC 2.7.1.11). Catalysed by 6-phosphofructokinase 1: pfkA (YPTB0074).
(4) D-Fructose 1,6-bisphosphate <=> Glycerone phosphate + D-Glyceraldehyde 3-phosphate (R01068, EC 4.1.2.13). Catalysed by fructose-bisphosphate aldolase, class II: fbaA (YPTB3195), YPTB3803.
(5) Glycerone phosphate <=> D-Glyceraldehyde 3-phosphate. D-Glyceraldehyde 3-phosphate <=> Glycerone phosphate (R01015, EC 5.3.1.1). Catalysed by triosephosphate isomerase (TIM): tpiA (YPTB0081).
(6) D-Glyceraldehyde 3-phosphate <=> 3-Phospho-D-glyceroyl phosphate. D-Glyceraldehyde 3-phosphate + Orthophosphate + NAD+ <=> 3-Phospho-D-glyceroyl phosphate + NADH + H+ (R01061, EC 1.2.1.12). Catalysed by glyceraldehyde 3-phosphate dehydrogenase (phosphorylating): gapA (YPTB2083).
(7) 3-Phospho-D-glyceroyl phosphate <=> 3-Phospho-D-glycerate. ATP + 3-Phospho-D-glycerate <=> ADP + 3-Phospho-D-glyceroyl phosphate (R01512, EC 2.7.2.3). Catalysed by phosphoglycerate kinase: pgk (YPTB3196).
(8) 3-Phospho-D-glycerate <=> 2-Phospho-D-glycerate. 2-Phospho-D-glycerate <=> 3-Phospho-D-glycerate (R01518, EC 5.4.2.11, 5.4.2.12). Catalysed by 2,3-bisphosphoglycerate-dependent phosphoglycerate mutase: gpmA (YPTB1166); 2,3-bisphosphoglycerate-independent phosphoglycerate mutase: YPTB0060; 2,3-bisphosphoglycerate-dependent phosphoglycerate mutase: gpmB (YPTB0598).
(9) 2-Phospho-D-glycerate <=> Phosphoenolpyruvate. 2-Phospho-D-glycerate <=> Phosphoenolpyruvate + H2O (R00658, EC 4.2.1.11). Catalysed by enolase 1/2/3: eno (YPTB0755).
(10) Phosphoenolpyruvate => Pyruvate. ATP + Pyruvate <=> ADP + Phosphoenolpyruvate (R00200, EC 2.7.1.40). Catalysed by pyruvate kinase: pykA (YPTB2047), pykF (YPTB2306).

## Gluconeogenesis, oxaloacetate => fructose-6P (module M00003, complete in this genome)
(1) Oxaloacetate => Phosphoenolpyruvate. ATP + Oxaloacetate <=> ADP + Phosphoenolpyruvate + CO2 (R00341, EC 4.1.1.49). Catalysed by phosphoenolpyruvate carboxykinase (ATP): pckA (YPTB3762).
(2) Phosphoenolpyruvate <=> 2-Phospho-D-glycerate. Reaction R00658 (eno), as in step 9 of module M00001.
(3) 2-Phospho-D-glycerate <=> 3-Phospho-D-glycerate. Reaction R01518 (gpmA, YPTB0060, gpmB), as in step 8 of module M00001.
(4) 3-Phospho-D-glycerate <=> 3-Phospho-D-glyceroyl phosphate. Reaction R01512 (pgk), as in step 7 of module M00001.
(5) 3-Phospho-D-glyceroyl phosphate <=> D-Glyceraldehyde 3-phosphate. Reaction R01061 (gapA), as in step 6 of module M00001.
(6) D-Glyceraldehyde 3-phosphate <=> Glycerone phosphate. Reaction R01015 (tpiA), as in step 5 of module M00001.
(7) Glycerone phosphate + D-Glyceraldehyde 3-phosphate <=> D-Fructose 1,6-bisphosphate. Reaction R01068 (fbaA, YPTB3803), as in step 4 of module M00001.
(8) D-Fructose 1,6-bisphosphate => D-Fructose 6-phosphate. D-Fructose 1,6-bisphosphate + H2O <=> D-Fructose 6-phosphate + Orthophosphate (R00762, EC 3.1.3.11). Catalysed by fructose-1,6-bisphosphatase II: glpX (YPTB0085); fructose-1,6-bisphosphatase I: fbp (YPTB0456).

## Pyruvate oxidation, pyruvate => acetyl-CoA (module M00307, complete in this genome)
(1) Pyruvate + Thiamin diphosphate => 2-(alpha-Hydroxyethyl)thiamine diphosphate. Pyruvate + Thiamin diphosphate <=> 2-(alpha-Hydroxyethyl)thiamine diphosphate + CO2 (R00014, EC 1.2.4.1). Catalysed by pyruvate dehydrogenase E1 component: aceE (YPTB0713).
(2) 2-(alpha-Hydroxyethyl)thiamine diphosphate + Enzyme N6-(lipoyl)lysine <=> [Dihydrolipoyllysine-residue acetyltransferase] S-acetyldihydrolipoyllysine + Thiamin diphosphate (R03270, EC 1.2.4.1). Catalysed by pyruvate dehydrogenase E1 component: aceE.
(3) [Dihydrolipoyllysine-residue acetyltransferase] S-acetyldihydrolipoyllysine <=> Acetyl-CoA + Enzyme N6-(dihydrolipoyl)lysine. Acetyl-CoA + Enzyme N6-(dihydrolipoyl)lysine <=> CoA + [Dihydrolipoyllysine-residue acetyltransferase] S-acetyldihydrolipoyllysine (R02569, EC 2.3.1.12). Catalysed by pyruvate dehydrogenase E2 component (dihydrolipoyllysine-residue acetyltransferase): aceF (YPTB0714).
  Alternative to steps 1-3: Pyruvate => Acetyl-CoA. Pyruvate + CoA + NAD+ <=> Acetyl-CoA + CO2 + NADH + H+ (R00209, EC 1.2.1.104). Catalysed by pyruvate dehydrogenase E1 component: aceE; dihydrolipoyl dehydrogenase: YPTB0118, lpdA (YPTB0715); pyruvate dehydrogenase E2 component (dihydrolipoyllysine-residue acetyltransferase): aceF. Alternatively: 2 Reduced ferredoxin + Acetyl-CoA + CO2 + 2 H+ <=> 2 Oxidized ferredoxin + Pyruvate + CoA (R01196, EC 1.2.7.1). Catalysed by pyruvate-ferredoxin/flavodoxin oxidoreductase: nifJ (YPTB2253). Alternatively: Pyruvate + CoA + Oxidized flavodoxin <=> Acetyl-CoA + CO2 + Reduced flavodoxin (R10866, EC 1.2.8.1). Catalysed by pyruvate-ferredoxin/flavodoxin oxidoreductase: nifJ.
(4) Enzyme N6-(dihydrolipoyl)lysine <=> Enzyme N6-(lipoyl)lysine. Enzyme N6-(dihydrolipoyl)lysine + NAD+ <=> Enzyme N6-(lipoyl)lysine + NADH + H+ (R07618, EC 1.8.1.4). Catalysed by dihydrolipoyl dehydrogenase: YPTB0118, lpdA.

## Further reactions
  alpha-D-Glucose <=> beta-D-Glucose (R01602, EC 5.1.3.3). Catalysed by aldose 1-epimerase: galM (YPTB1168).
  beta-D-Glucose => beta-D-Glucose 6-phosphate. ATP + beta-D-Glucose <=> ADP + beta-D-Glucose 6-phosphate (R01600, EC 2.7.1.2). Catalysed by glucokinase: glk.
  alpha-D-Glucose 6-phosphate <=> beta-D-Glucose 6-phosphate (R02739, EC 5.1.3.15, 5.3.1.9). Catalysed by glucose-6-phosphate 1-epimerase: YPTB2082; glucose-6-phosphate isomerase: pgi.
  alpha-D-Glucose 6-phosphate <=> beta-D-Fructose 6-phosphate (R02740, EC 5.3.1.9). Catalysed by glucose-6-phosphate isomerase: pgi.
  Pyruvate <=> Phosphoenolpyruvate. ATP + Pyruvate + H2O <=> AMP + Phosphoenolpyruvate + Orthophosphate (R00199, EC 2.7.9.2). Catalysed by pyruvate, water dikinase: ppsA (YPTB2318).
  Acetate => Acetyl-CoA. ATP + Acetate + CoA <=> AMP + Diphosphate + Acetyl-CoA (R00235, EC 6.2.1.1). Catalysed by acetyl-CoA synthetase: rcs (YPTB0308).
  Acetaldehyde <=> Acetate. Acetaldehyde + NADP+ + H2O <=> Acetate + NADPH + H+ (R00711, EC 1.2.1.-). Catalysed by aldehyde dehydrogenase: YPTB2197.
  Ethanol <=> Acetaldehyde. Ethanol + NAD+ <=> Acetaldehyde + NADH + H+ (R00754, EC 1.1.1.1). Catalysed by S-(hydroxymethyl)glutathione dehydrogenase / alcohol dehydrogenase: YPTB1517; acetaldehyde dehydrogenase / alcohol dehydrogenase: adhE (YPTB2103); alcohol dehydrogenase: YPTB0382.
  D-Glucose 1-phosphate => alpha-D-Glucose. D-Glucose 1-phosphate + H2O <=> alpha-D-Glucose + Orthophosphate (R00947, EC 3.1.3.10). Catalysed by glucose-1-phosphatase: YPTB0026.
  D-Glucose 1-phosphate <=> alpha-D-Glucose 6-phosphate (R00959, EC 5.4.2.2). Catalysed by phosphoglucomutase: pgm (YPTB2923).
  D-Glucose => alpha-D-Glucose 6-phosphate. Protein N(pi)-phospho-L-histidine + D-Glucose <=> Protein histidine + alpha-D-Glucose 6-phosphate (R02738, EC 2.7.1.199). Catalysed by sugar PTS system EIIA component: crr (YPTB2717); glucose PTS system EIICB or EIICBA component: ptsG (YPTB2463).
  Salicin => Salicin 6-phosphate. Protein N(pi)-phospho-L-histidine + Salicin <=> Protein histidine + Salicin 6-phosphate (R04394, EC 2.7.1.-). Catalysed by sugar PTS system EIIA component: crr.
  Salicin 6-phosphate => beta-D-Glucose 6-phosphate. Salicin 6-phosphate + H2O <=> Salicyl alcohol + beta-D-Glucose 6-phosphate (R05134, EC 3.2.1.86). Catalysed by 6-phospho-beta-glucosidase: YPTB3735; 6-phospho-beta-glucosidase: bglA (YPTB1290).
  Arbutin => Arbutin 6-phosphate. Protein N(pi)-phospho-L-histidine + Arbutin <=> Protein histidine + Arbutin 6-phosphate (R05132, EC 2.7.1.-). Catalysed by sugar PTS system EIIA component: crr.
  Arbutin 6-phosphate => beta-D-Glucose 6-phosphate. Arbutin 6-phosphate + H2O <=> Hydroquinone + beta-D-Glucose 6-phosphate (R05133, EC 3.2.1.86). Catalysed by 6-phospho-beta-glucosidase: YPTB3735; 6-phospho-beta-glucosidase: bglA.

## Compounds on the reference map, across all species
Pyruvate; Acetyl-CoA; D-Glucose; Acetate; Oxaloacetate; Thiamin diphosphate; Phosphoenolpyruvate; Acetaldehyde; D-Fructose 6-phosphate; D-Glucose 1-phosphate; Glycerone phosphate; D-Glyceraldehyde 3-phosphate; (S)-Lactate; 3-Phospho-D-glycerate; beta-D-Glucose; 3-Phospho-D-glyceroyl phosphate; alpha-D-Glucose; D-Fructose 1,6-bisphosphate; Ethanol; 2-Phospho-D-glycerate; alpha-D-Glucose 6-phosphate; 2,3-Bisphospho-D-glycerate; beta-D-Glucose 6-phosphate; Salicin; 2-(alpha-Hydroxyethyl)thiamine diphosphate; Arbutin; Arbutin 6-phosphate; Salicin 6-phosphate; Enzyme N6-(lipoyl)lysine; Enzyme N6-(dihydrolipoyl)lysine; [Dihydrolipoyllysine-residue acetyltransferase] S-acetyldihydrolipoyllysine

## Modules complete in this genome
  Glycolysis, core module involving three-carbon compounds (M00002)
  Gluconeogenesis, oxaloacetate => fructose-6P (M00003)
  Glycolysis (Embden-Meyerhof pathway), glucose => pyruvate (M00001)
  Pyruvate oxidation, pyruvate => acetyl-CoA (M00307)

## Related pathways
  Citrate cycle (TCA cycle); Pentose phosphate pathway; Starch and sucrose metabolism; Pyruvate metabolism; Propanoate metabolism; Carbon fixation by Calvin cycle
